# Biosynthesis of secondary metabolites - Candidatus Nanohalobium constans
KEGG pathway ncon01110
Organism: Candidatus Nanohalobium constans (Prokaryotes > Archaea > Nanohalarchaeota > Nanohalobium)
Genes are placed on KEGG's reference pathway by orthology. The organism may not use every step.
Class: Pathway map

[Phenylalanine biosynthesis, chorismate => phenylpyruvate => phenylalanine (module M00024, partly present)]
1) Chorismate <=> Prephenate (R01715, EC 5.4.99.5). Catalysed by chorismate mutase: pheA1 (LC1Nh_0074).
2) Prephenate <=> Phenylpyruvate. Prephenate <=> Phenylpyruvate + H2O + CO2 (R01373, EC 4.2.1.51). Catalysed by prephenate dehydratase: pheA2 (LC1Nh_0075).
3) Phenylpyruvate <=> L-Phenylalanine. L-Phenylalanine + 2-Oxoglutarate <=> Phenylpyruvate + L-Glutamate (R00694, EC 2.6.1.1). Catalysed by aspartate aminotransferase: aspB (LC1Nh_0076).

[Further reactions]
  Isopentenyl diphosphate <=> Dimethylallyl diphosphate (R01123, EC 5.3.3.2). Catalysed by isopentenyl-diphosphate Delta-isomerase: LC1Nh_0145.
  (1R,6R)-6-Hydroxy-2-succinylcyclohexa-2,4-diene-1-carboxylate <=> 2-Succinylbenzoate. 2-Succinylbenzoate + H2O <=> (1R,6R)-6-Hydroxy-2-succinylcyclohexa-2,4-diene-1-carboxylate (R04031, EC 4.2.1.113). Catalysed by o-succinylbenzoate synthase: menC (LC1Nh_0467).
  L-Glutamate <=> L-Glutamyl-tRNA(Glu). tRNA(Glu) + L-Glutamate + ATP <=> L-Glutamyl-tRNA(Glu) + Diphosphate + AMP (R05578, EC 6.1.1.17). Catalysed by glutamyl-tRNA synthetase: gltX (LC1Nh_0342).
  2-Phosphoglycolate <=> Glycolate. 2-Phosphoglycolate + H2O <=> Glycolate + Orthophosphate (R01334, EC 3.1.3.18). Catalysed by phosphoglycolate phosphatase: pgp (LC1Nh_0388).
  Glycine <=> L-Serine. 5,10-Methylenetetrahydrofolate + Glycine + H2O <=> Tetrahydrofolate + L-Serine (R00945, EC 2.1.2.1). Catalysed by glycine hydroxymethyltransferase: glyA (LC1Nh_0157).
  Glycine <=> Ammonia. Glycine + Tetrahydrofolate + NAD+ <=> 5,10-Methylenetetrahydrofolate + Ammonia + CO2 + NADH + H+ (R01221, EC 1.4.1.27). Catalysed by dihydrolipoyl dehydrogenase: lpd (LC1Nh_0054).
  6,7-Dimethyl-8-(D-ribityl)lumazine <=> Riboflavin. 2 6,7-Dimethyl-8-(D-ribityl)lumazine <=> Riboflavin + 5-Amino-6-(1-D-ribitylamino)uracil (R00066, EC 2.5.1.9). Catalysed by riboflavin synthase: ribE (LC1Nh_0414).
  FMN <=> FAD. ATP + FMN <=> Diphosphate + FAD (R00161, EC 2.7.7.2). Catalysed by FAD synthetase: ribL (LC1Nh_0256).
  D-Mannose 6-phosphate <=> D-Mannose 1-phosphate (R01818, EC 5.4.2.8). Catalysed by phosphomannomutase / phosphoglucomutase: LC1Nh_0113, pmm (LC1Nh_1152).
  Precorrin 2 <=> Sirohydrochlorin. Precorrin 2 + NAD+ <=> Sirohydrochlorin + NADH + H+ (R03947, EC 1.3.1.76). Catalysed by precorrin-2 dehydrogenase: LC1Nh_1141.
  L-Methionine <=> S-Adenosyl-L-methionine. Orthophosphate + Diphosphate + S-Adenosyl-L-methionine <=> ATP + L-Methionine + H2O (R00177, EC 2.5.1.6). Catalysed by S-adenosylmethionine synthetase: metK (LC1Nh_0375).
  L-Aspartate 4-semialdehyde <=> (2S,4S)-4-Hydroxy-2,3,4,5-tetrahydrodipicolinate. L-Aspartate 4-semialdehyde + Pyruvate <=> (2S,4S)-4-Hydroxy-2,3,4,5-tetrahydrodipicolinate + H2O (R10147, EC 4.3.3.7). Catalysed by 4-hydroxy-tetrahydrodipicolinate synthase: dapA (LC1Nh_0540).
  D-Glucose 1-phosphate <=> dTDP-glucose. dTTP + D-Glucose 1-phosphate <=> Diphosphate + dTDP-glucose (R02328, EC 2.7.7.24). Catalysed by glucose-1-phosphate thymidylyltransferase: rfbA (LC1Nh_0480); UDP-N-acetylglucosamine diphosphorylase / glucose-1-phosphate thymidylyltransferase / UDP-N-acetylgalactosamine diphosphorylase / glucosamine-1-phosphate N-acetyltransferase / galactosamine-1-phosphate N-acetyltransferase: glmU (LC1Nh_1149), glmU2 (LC1Nh_1150).
  L-Arogenate <=> L-Phenylalanine. L-Arogenate <=> L-Phenylalanine + H2O + CO2 (R00691, EC 4.2.1.51). Catalysed by prephenate dehydratase: pheA2.
  cis-beta-D-Glucosyl-2-hydroxycinnamate <=> cis-2-Hydroxycinnamate. cis-beta-D-Glucosyl-2-hydroxycinnamate + H2O <=> cis-2-Hydroxycinnamate + D-Glucose (R04998, EC 3.2.1.21). Catalysed by beta-glucosidase: bglB (LC1Nh_0795).
  L-Aspartate <=> Oxaloacetate. L-Aspartate + 2-Oxoglutarate <=> Oxaloacetate + L-Glutamate (R00355, EC 2.6.1.1). Catalysed by aspartate aminotransferase: aspB.
  Pyruvate <=> Phosphoenolpyruvate. ATP + Pyruvate + H2O <=> AMP + Phosphoenolpyruvate + Orthophosphate (R00199, EC 2.7.9.2). Catalysed by pyruvate, water dikinase: ppsA (LC1Nh_0232).
  Pyruvate <=> Phosphoenolpyruvate. ATP + Pyruvate <=> ADP + Phosphoenolpyruvate (R00200, EC 2.7.1.40). Catalysed by pyruvate kinase: pyk (LC1Nh_0586).
  Pyruvate <=> Acetyl-CoA. Pyruvate + CoA + NAD+ <=> Acetyl-CoA + CO2 + NADH + H+ (R00209, EC 1.2.1.104). Catalysed by pyruvate dehydrogenase E1 component subunit alpha: pdhA (LC1Nh_0057); pyruvate dehydrogenase E1 component subunit beta: pdhB (LC1Nh_0056); dihydrolipoyl dehydrogenase: lpd; pyruvate dehydrogenase E2 component (dihydrolipoyllysine-residue acetyltransferase): aceF (LC1Nh_0055).
  L-Tyrosine <=> 3-(4-Hydroxyphenyl)pyruvate. L-Tyrosine + 2-Oxoglutarate <=> 3-(4-Hydroxyphenyl)pyruvate + L-Glutamate (R00734, EC 2.6.1.1). Catalysed by aspartate aminotransferase: aspB.
  Diacetyl <=> (S)-Acetoin. Diacetyl + NADH + H+ <=> (S)-Acetoin + NAD+ (R09078, EC 1.1.1.304). Catalysed by meso-butanediol dehydrogenase / (S,S)-butanediol dehydrogenase / diacetyl reductase: fabG (LC1Nh_0599).
  2-Oxoglutarate <=> Succinyl-CoA. 2-Oxoglutarate + CoA + NAD+ <=> Succinyl-CoA + CO2 + NADH + H+ (R08549, EC 1.2.1.105). Catalysed by dihydrolipoyl dehydrogenase: lpd.
  3-Phospho-D-glycerate <=> 3-Phospho-D-glyceroyl phosphate. ATP + 3-Phospho-D-glycerate <=> ADP + 3-Phospho-D-glyceroyl phosphate (R01512, EC 2.7.2.3). Catalysed by phosphoglycerate kinase: pgk (LC1Nh_0188).
  L-Serine <=> Pyruvate. L-Serine <=> Pyruvate + Ammonia (R00220, EC 4.3.1.19). Catalysed by threonine dehydratase: ilvA (LC1Nh_0072).
  2-Phospho-D-glycerate <=> Phosphoenolpyruvate. 2-Phospho-D-glycerate <=> Phosphoenolpyruvate + H2O (R00658, EC 4.2.1.11). Catalysed by enolase 1/2/3: eno (LC1Nh_0282).
  2-Phospho-D-glycerate <=> 3-Phospho-D-glycerate (R01518, EC 5.4.2.12). Catalysed by 2,3-bisphosphoglycerate-independent phosphoglycerate mutase: gpmI (LC1Nh_0954).
  ADP <=> ATP. ATP + NDP <=> ADP + Nucleoside triphosphate (R00331, EC 2.7.4.6). Catalysed by nucleoside-diphosphate kinase: ndk (LC1Nh_0198).
  D-Fructose 1,6-bisphosphate <=> Glycerone phosphate + D-Glyceraldehyde 3-phosphate (R01068, EC 4.1.2.13). Catalysed by fructose-bisphosphate aldolase, class I: fbaB (LC1Nh_0149).
  D-Glyceraldehyde 3-phosphate <=> Glycerone phosphate (R01015, EC 5.3.1.1). Catalysed by triosephosphate isomerase (TIM): tpiA (LC1Nh_0115).
  D-Glyceraldehyde 3-phosphate <=> 3-Phospho-D-glyceroyl phosphate. D-Glyceraldehyde 3-phosphate + Orthophosphate + NAD+ <=> 3-Phospho-D-glyceroyl phosphate + NADH + H+ (R01061, EC 1.2.1.59). Catalysed by glyceraldehyde-3-phosphate dehydrogenase (NAD(P)+) (phosphorylating): gap (LC1Nh_0135).
  D-Glyceraldehyde 3-phosphate <=> 3-Phospho-D-glyceroyl phosphate. D-Glyceraldehyde 3-phosphate + Orthophosphate + NADP+ <=> 3-Phospho-D-glyceroyl phosphate + NADPH + H+ (R01063, EC 1.2.1.59). Catalysed by glyceraldehyde-3-phosphate dehydrogenase (NAD(P)+) (phosphorylating): gap.
  D-Fructose 6-phosphate <=> D-Fructose 1,6-bisphosphate. D-Fructose 1,6-bisphosphate + H2O <=> D-Fructose 6-phosphate + Orthophosphate (R00762, EC 3.1.3.11). Catalysed by fructose-1,6-bisphosphatase I: fbp (LC1Nh_0150).
  D-Fructose 6-phosphate <=> D-Fructose 1,6-bisphosphate. ADP + D-Fructose 6-phosphate <=> AMP + D-Fructose 1,6-bisphosphate (R05805, EC 2.7.1.146). Catalysed by ADP-dependent phosphofructokinase/glucokinase: LC1Nh_0114.
  2-Oxoadipate <=> Glutaryl-CoA. 2-Oxoadipate + CoA + NAD+ <=> Glutaryl-CoA + CO2 + NADH + H+ (R01933, EC 1.2.1.-). Catalysed by dihydrolipoyl dehydrogenase: lpd.
  Prephenate <=> 3-(4-Hydroxyphenyl)pyruvate. Prephenate + NAD+ <=> 3-(4-Hydroxyphenyl)pyruvate + CO2 + NADH + H+ (R01728, EC 1.3.1.12). Catalysed by prephenate dehydrogenase: tyrA2 (LC1Nh_0077).
  D-Glucose 1-phosphate <=> alpha-D-Glucose 6-phosphate (R00959, EC 5.4.2.2). Catalysed by phosphomannomutase / phosphoglucomutase: LC1Nh_0113, pmm.
  alpha-D-Glucose 6-phosphate <=> beta-D-Glucose 6-phosphate (R02739, EC 5.3.1.9). Catalysed by glucose-6-phosphate isomerase: pgi (LC1Nh_0118); glucose-6-phosphate isomerase, archaeal: LC1Nh_0434.
  beta-D-Glucose 6-phosphate <=> D-Glucono-1,5-lactone 6-phosphate. beta-D-Glucose 6-phosphate + NAD+ <=> D-Glucono-1,5-lactone 6-phosphate + NADH + H+ (R10907, EC 1.1.1.388). Catalysed by NAD+ dependent glucose-6-phosphate dehydrogenase: LC1Nh_0694.
  alpha-D-Glucose 6-phosphate <=> beta-D-Fructose 6-phosphate (R02740, EC 5.3.1.9). Catalysed by glucose-6-phosphate isomerase: pgi; glucose-6-phosphate isomerase, archaeal: LC1Nh_0434.
  alpha-D-Glucose 6-phosphate <=> D-Fructose 6-phosphate (R13199, EC 5.3.1.9). Catalysed by glucose-6-phosphate isomerase: pgi; glucose-6-phosphate isomerase, archaeal: LC1Nh_0434.
  D-Glucose 1-phosphate <=> D-Glucose 6-phosphate (R08639, EC 5.4.2.2). Catalysed by phosphomannomutase / phosphoglucomutase: LC1Nh_0113, pmm.
  D-Glucose 6-phosphate <=> D-Glucose. ATP + D-Glucose <=> ADP + D-Glucose 6-phosphate (R00299, EC 2.7.1.2). Catalysed by glucokinase: glk (LC1Nh_0180), glk2 (LC1Nh_1157).
  D-Glucose 6-phosphate <=> D-Fructose 6-phosphate (R00771, EC 5.3.1.9). Catalysed by glucose-6-phosphate isomerase: pgi; glucose-6-phosphate isomerase, archaeal: LC1Nh_0434.
  1D-myo-Inositol 3-phosphate <=> myo-Inositol. 1D-myo-Inositol 3-phosphate + H2O <=> myo-Inositol + Orthophosphate (R01187, EC 3.1.3.25). Catalysed by myo-inositol-1(or 4)-monophosphatase: suhB (LC1Nh_0673).
  Starch <=> Maltose + Dextrin. Starch <=> Dextrin + Maltose (R02112, EC 3.2.1.1). Catalysed by alpha-amylase: LC1Nh_0131.
  Maltodextrin <=> Maltose. Maltodextrin + H2O <=> Maltose (R11262, EC 3.2.1.1). Catalysed by alpha-amylase: LC1Nh_0131.
  Succinate <=> Succinyl-CoA. ATP + Succinate + CoA <=> ADP + Orthophosphate + Succinyl-CoA (R00405, EC 6.2.1.5). Catalysed by succinyl-CoA synthetase alpha subunit: sucD (LC1Nh_1034).
  L-Threonine <=> 2-Oxobutanoate. L-Threonine <=> 2-Oxobutanoate + Ammonia (R00996, EC 4.3.1.19). Catalysed by threonine dehydratase: ilvA.
  AMP <=> ADP. ATP + AMP <=> 2 ADP (R00127, EC 2.7.4.3). Catalysed by adenylate kinase: adk (LC1Nh_0845); adenylate kinase: LC1Nh_0358.
  beta-D-Glucose <=> beta-D-Glucose 6-phosphate. ATP + beta-D-Glucose <=> ADP + beta-D-Glucose 6-phosphate (R01600, EC 2.7.1.2). Catalysed by glucokinase: glk, glk2.
  beta-D-Glucose <=> beta-D-Glucose 6-phosphate. beta-D-Glucose + ADP <=> beta-D-Glucose 6-phosphate + AMP (R09086, EC 2.7.1.147). Catalysed by ADP-dependent phosphofructokinase/glucokinase: LC1Nh_0114.
  alpha-D-Glucose <=> alpha-D-Glucose 6-phosphate. ATP + alpha-D-Glucose <=> ADP + alpha-D-Glucose 6-phosphate (R01786, EC 2.7.1.2). Catalysed by glucokinase: glk, glk2.
  Prunasin <=> Mandelonitrile. Prunasin + H2O <=> Mandelonitrile + D-Glucose (R02558, EC 3.2.1.21). Catalysed by beta-glucosidase: bglB.
  Prunasin <=> Amygdalin. Prunasin + D-Glucose <=> Amygdalin + H2O (R02985, EC 3.2.1.21). Catalysed by beta-glucosidase: bglB.
  (S,S)-Butane-2,3-diol <=> (S)-Acetoin. (S,S)-Butane-2,3-diol + NAD+ <=> (S)-Acetoin + NADH + H+ (R03707, EC 1.1.1.76). Catalysed by meso-butanediol dehydrogenase / (S,S)-butanediol dehydrogenase / diacetyl reductase: fabG.
  alpha-D-Glucose <=> alpha-D-Glucose 6-phosphate. alpha-D-Glucose + ADP <=> alpha-D-Glucose 6-phosphate + AMP (R09085, EC 2.7.1.147). Catalysed by ADP-dependent phosphofructokinase/glucokinase: LC1Nh_0114.
  meso-2,3-Butanediol <=> (R)-Acetoin. meso-2,3-Butanediol + NAD+ <=> (R)-Acetoin + NADH + H+ (R10505, EC 1.1.1.-). Catalysed by meso-butanediol dehydrogenase / (S,S)-butanediol dehydrogenase / diacetyl reductase: fabG.
  UDP-glucose <=> Amylose. UDP-glucose + Amylose <=> UDP + Amylose (R00292, EC 2.4.1.11). Catalysed by glycogen synthase: LC1Nh_0117.
  Enzyme N6-(dihydrolipoyl)lysine + NAD+ <=> Enzyme N6-(lipoyl)lysine + NADH + H+ (R07618, EC 1.8.1.4). Catalysed by dihydrolipoyl dehydrogenase: lpd.

[Other genes on the map]
  LC1Nh_0728: hypothetical protein [K24843]

[Related pathways]
  Glycolysis / Gluconeogenesis; Citrate cycle (TCA cycle); Pentose phosphate pathway; Purine metabolism; Alanine, aspartate and glutamate metabolism; Glycine, serine and threonine metabolism; Cysteine and methionine metabolism; Valine, leucine and isoleucine degradation; Lysine biosynthesis; Phenylalanine, tyrosine and tryptophan biosynthesis; Novobiocin biosynthesis; Cyanoamino acid metabolism; Starch and sucrose metabolism; Streptomycin biosynthesis; Glyoxylate and dicarboxylate metabolism; Butanoate metabolism; Riboflavin metabolism; Porphyrin metabolism; Biosynthesis of various plant secondary metabolites
